A KEGG organism pathway
Organism: Staphylococcus aureus subsp. aureus FDAARGOS_5 (Prokaryotes > Bacteria > Bacilli > Staphylococcus)
Projected from a reference pathway through KEGG orthologs, so not all of it need apply to this organism.

## Reaction sequence 1
Step 1: beta-D-Glucose 6-phosphate <=> D-Glucono-1,5-lactone 6-phosphate. beta-D-Glucose 6-phosphate + NADP+ <=> D-Glucono-1,5-lactone 6-phosphate + NADPH + H+ (R02736, EC 1.1.1.363, 1.1.1.49). Catalysed by glucose-6-phosphate 1-dehydrogenase: X998_1516. Alternatively: beta-D-Glucose 6-phosphate + NAD+ <=> D-Glucono-1,5-lactone 6-phosphate + NADH + H+ (R10907, EC 1.1.1.363). Catalysed by glucose-6-phosphate 1-dehydrogenase: X998_1516.
Step 2: D-Glucono-1,5-lactone 6-phosphate <=> 6-Phospho-D-gluconate. D-Glucono-1,5-lactone 6-phosphate + H2O <=> 6-Phospho-D-gluconate (R02035, EC 3.1.1.31). Catalysed by 6-phosphogluconolactonase: X998_1977.
Step 3: 6-Phospho-D-gluconate <=> D-Ribulose 5-phosphate. 6-Phospho-D-gluconate + NADP+ <=> D-Ribulose 5-phosphate + CO2 + NADPH + H+ (R01528, EC 1.1.1.44). Catalysed by 6-phosphogluconate dehydrogenase: X998_1522. Alternatively: 6-Phospho-D-gluconate + NAD+ <=> D-Ribulose 5-phosphate + CO2 + NADH + H+ (R10221, EC 1.1.1.343). Catalysed by 6-phosphogluconate dehydrogenase: X998_1522.
Step 4: D-Ribulose 5-phosphate <=> D-Xylulose 5-phosphate (R01529, EC 5.1.3.1). Catalysed by ribulose-phosphate 3-epimerase: X998_1223.
Step 5: From the product of step 3: D-Ribulose 5-phosphate <=> D-Ribose 5-phosphate. D-Ribose 5-phosphate <=> D-Ribulose 5-phosphate (R01056, EC 5.3.1.6). Catalysed by ribose 5-phosphate isomerase A: X998_2320.
Step 6: D-Ribose 5-phosphate + D-Xylulose 5-phosphate <=> Sedoheptulose 7-phosphate + D-Glyceraldehyde 3-phosphate. Sedoheptulose 7-phosphate + D-Glyceraldehyde 3-phosphate <=> D-Ribose 5-phosphate + D-Xylulose 5-phosphate (R01641, EC 2.2.1.1). Catalysed by transketolase: tkt (X998_1352).
Step 7: Sedoheptulose 7-phosphate + D-Glyceraldehyde 3-phosphate <=> D-Erythrose 4-phosphate + D-Fructose 6-phosphate (R08575, EC 2.2.1.2). Catalysed by transaldolase: X998_1795.
Step 8: D-Erythrose 4-phosphate + D-Xylulose 5-phosphate <=> D-Fructose 6-phosphate + D-Glyceraldehyde 3-phosphate. D-Fructose 6-phosphate + D-Glyceraldehyde 3-phosphate <=> D-Erythrose 4-phosphate + D-Xylulose 5-phosphate (R01067, EC 2.2.1.1). Catalysed by transketolase: tkt.
Step 9: D-Fructose 6-phosphate <=> alpha-D-Glucose 6-phosphate. alpha-D-Glucose 6-phosphate <=> D-Fructose 6-phosphate (R13199, EC 5.3.1.9). Catalysed by glucose-6-phosphate isomerase: X998_0940.
Step 10: alpha-D-Glucose 6-phosphate <=> beta-D-Glucose 6-phosphate (R02739, EC 5.3.1.9). Catalysed by glucose-6-phosphate isomerase: X998_0940.

## Reaction sequence 2
Step 1: D-Ribulose 5-phosphate + Formaldehyde <=> D-arabino-Hex-3-ulose 6-phosphate (R05338, EC 4.1.2.43). Catalysed by 3-hexulose-6-phosphate synthase: hxlA (X998_0612).
Step 2: D-arabino-Hex-3-ulose 6-phosphate <=> D-Fructose 6-phosphate (R05339, EC 5.3.1.27). Catalysed by 6-phospho-3-hexuloisomerase: hxlB (X998_0613).
Step 3: D-Fructose 6-phosphate <=> D-Fructose 1,6-bisphosphate. ATP + D-Fructose 6-phosphate <=> ADP + D-Fructose 1,6-bisphosphate (R00756, EC 2.7.1.11). Catalysed by 6-phosphofructokinase 1: pfkA (X998_1714).
Step 4: D-Fructose 1,6-bisphosphate <=> D-Glyceraldehyde 3-phosphate. D-Fructose 1,6-bisphosphate <=> Glycerone phosphate + D-Glyceraldehyde 3-phosphate (R01068, EC 4.1.2.13). Catalysed by fructose-bisphosphate aldolase, class I: X998_2588; fructose-bisphosphate aldolase, class II: fba (X998_2104).

## Reaction sequence 3
Step 1: Acetyl-CoA <=> Acetyl phosphate. Acetyl-CoA + Orthophosphate <=> CoA + Acetyl phosphate (R00230, EC 2.3.1.8). Catalysed by phosphate acetyltransferase: pta (X998_0629).
Step 2: Acetyl phosphate <=> Acetate. ATP + Acetate <=> ADP + Acetyl phosphate (R00315, EC 2.7.2.1). Catalysed by acetate kinase: X998_1726.

## Reaction sequence 4 (genes listed for only part of it)
Step 1: CO2 + D-Ribulose 1,5-bisphosphate <=> 3-Phospho-D-glycerate. Reaction R00024. No gene is listed for this step.
Step 2: 3-Phospho-D-glycerate <=> 3-Phospho-D-glyceroyl phosphate. ATP + 3-Phospho-D-glycerate <=> ADP + 3-Phospho-D-glyceroyl phosphate (R01512, EC 2.7.2.3). Catalysed by phosphoglycerate kinase: pgk (X998_0821).
Step 3: 3-Phospho-D-glyceroyl phosphate <=> D-Glyceraldehyde 3-phosphate. D-Glyceraldehyde 3-phosphate + Orthophosphate + NAD+ <=> 3-Phospho-D-glyceroyl phosphate + NADH + H+ (R01061, EC 1.2.1.12, 1.2.1.59). Catalysed by glyceraldehyde 3-phosphate dehydrogenase (phosphorylating): gap (X998_0820); glyceraldehyde-3-phosphate dehydrogenase (NAD(P)+) (phosphorylating): gap (X998_1701). Alternatively: D-Glyceraldehyde 3-phosphate + Orthophosphate + NADP+ <=> 3-Phospho-D-glyceroyl phosphate + NADPH + H+ (R01063, EC 1.2.1.59). Catalysed by glyceraldehyde-3-phosphate dehydrogenase (NAD(P)+) (phosphorylating): gap.
Step 4: D-Glyceraldehyde 3-phosphate <=> Glycerone phosphate (R01015, EC 5.3.1.1). Catalysed by triosephosphate isomerase (TIM): X998_0822.
Step 5: D-Glyceraldehyde 3-phosphate + Glycerone phosphate <=> D-Fructose 1,6-bisphosphate. Reaction R01068 (X998_2588, fba), as in step 4 of reaction sequence 2.
Step 6: D-Fructose 1,6-bisphosphate <=> D-Fructose 6-phosphate. D-Fructose 1,6-bisphosphate + H2O <=> D-Fructose 6-phosphate + Orthophosphate (R00762, EC 3.1.3.11). Catalysed by fructose-1,6-bisphosphatase III: X998_2499.
Step 7: D-Fructose 6-phosphate + D-Glyceraldehyde 3-phosphate <=> D-Erythrose 4-phosphate + D-Xylulose 5-phosphate. Reaction R01067 (tkt), as in step 8 of reaction sequence 1.
Step 8: D-Erythrose 4-phosphate + Glycerone phosphate <=> Sedoheptulose 1,7-bisphosphate. Sedoheptulose 1,7-bisphosphate <=> Glycerone phosphate + D-Erythrose 4-phosphate (R01829, EC 4.1.2.13). Catalysed by fructose-bisphosphate aldolase, class I: X998_2588; fructose-bisphosphate aldolase, class II: fba.
Step 9: From the product of step 7: D-Erythrose 4-phosphate + D-Fructose 6-phosphate <=> Sedoheptulose 7-phosphate + D-Glyceraldehyde 3-phosphate. Reaction R08575 (X998_1795), as in step 7 of reaction sequence 1.
Step 10: From the product of step 8: Sedoheptulose 1,7-bisphosphate <=> Sedoheptulose 7-phosphate. Reaction R01845. No gene is listed for this step.
Step 11: Sedoheptulose 7-phosphate + D-Glyceraldehyde 3-phosphate <=> D-Ribose 5-phosphate + D-Xylulose 5-phosphate. Reaction R01641 (tkt), as in step 6 of reaction sequence 1.
Step 12: D-Ribose 5-phosphate <=> D-Ribulose 5-phosphate. Reaction R01056 (X998_2320), as in step 5 of reaction sequence 1.
Step 13: From the product of step 11: D-Xylulose 5-phosphate <=> D-Ribulose 5-phosphate. Reaction R01529 (X998_1223), as in step 4 of reaction sequence 1.
Step 14: D-Ribulose 5-phosphate <=> D-Ribulose 1,5-bisphosphate. Reaction R01523. No gene is listed for this step.

## Reaction sequence 5 (genes listed for only part of it)
Step 1: Acetyl-CoA <=> Pyruvate. 2 Reduced ferredoxin + Acetyl-CoA + CO2 + 2 H+ <=> 2 Oxidized ferredoxin + Pyruvate + CoA (R01196, EC 1.2.7.11). Catalysed by 2-oxoglutarate/2-oxoacid ferredoxin oxidoreductase subunit alpha: X998_1292; 2-oxoglutarate/2-oxoacid ferredoxin oxidoreductase subunit beta: X998_1293.
Step 2: Pyruvate <=> Phosphoenolpyruvate. Reaction R00199 or R00206. No gene is listed for this step.
Step 3: Phosphoenolpyruvate <=> Oxaloacetate. Reaction R00345. No gene is listed for this step.
- Alternative to steps 2-3: Pyruvate <=> Oxaloacetate. ATP + Pyruvate + HCO3- <=> ADP + Orthophosphate + Oxaloacetate (R00344, EC 6.4.1.1). Catalysed by pyruvate carboxylase: X998_1112.
Step 4: Oxaloacetate <=> (S)-Malate. Reaction R00342. No gene is listed for this step.
Step 5: (S)-Malate <=> Fumarate. (S)-Malate <=> Fumarate + H2O (R01082, EC 4.2.1.2). Catalysed by fumarate hydratase, class II: fumC (X998_1875).
Step 6: Fumarate <=> Succinate. Quinone + Succinate <=> Hydroquinone + Fumarate (R02164, EC 1.3.5.1). Catalysed by succinate dehydrogenase flavoprotein subunit: X998_1145; succinate dehydrogenase iron-sulfur subunit: X998_1146; succinate dehydrogenase cytochrome b subunit: X998_1144.
Step 7: Succinate <=> Succinyl-CoA. ATP + Succinate + CoA <=> ADP + Orthophosphate + Succinyl-CoA (R00405, EC 6.2.1.5). Catalysed by succinyl-CoA synthetase alpha subunit: X998_1247; succinyl-CoA synthetase beta subunit: X998_1246.
Step 8: Succinyl-CoA <=> 2-Oxoglutarate. 2 Reduced ferredoxin + Succinyl-CoA + CO2 + 2 H+ <=> 2 Oxidized ferredoxin + 2-Oxoglutarate + CoA (R01197, EC 1.2.7.11, 1.2.7.3). Catalysed by 2-oxoglutarate/2-oxoacid ferredoxin oxidoreductase subunit alpha: X998_1292; 2-oxoglutarate/2-oxoacid ferredoxin oxidoreductase subunit beta: X998_1293.
Step 9: 2-Oxoglutarate <=> Isocitrate. Isocitrate + NADP+ <=> 2-Oxoglutarate + CO2 + NADPH + H+ (R00267, EC 1.1.1.42). Catalysed by isocitrate dehydrogenase: X998_1708.
Step 10: Isocitrate <=> cis-Aconitate. Isocitrate <=> cis-Aconitate + H2O (R01900, EC 4.2.1.3). Catalysed by aconitate hydratase A / 2-methylisocitrate dehydratase: acnA (X998_1359).
Step 11: cis-Aconitate <=> Citrate. Citrate <=> cis-Aconitate + H2O (R01325, EC 4.2.1.3). Catalysed by aconitate hydratase A / 2-methylisocitrate dehydratase: acnA.
Step 12: Citrate <=> (3S)-Citryl-CoA. Reaction R01322. No gene is listed for this step.
Step 13: (3S)-Citryl-CoA <=> Oxaloacetate + Acetyl-CoA. Reaction R00354. No gene is listed for this step.

## Reaction sequence 6
Step 1: Nitrate <=> Nitrite. Nitrite + Acceptor + H2O <=> Nitrate + Reduced acceptor (R00798, EC 1.7.99.-). Catalysed by nitrate reductase / nitrite oxidoreductase, alpha subunit: X998_2382; nitrate reductase / nitrite oxidoreductase, beta subunit: narH (X998_2381); nitrate reductase gamma subunit: narI (X998_2379).
Step 2: Nitrite <=> Ammonia. Ammonia + 3 NAD+ + 2 H2O <=> Nitrite + 3 NADH + 3 H+ (R00787, EC 1.7.1.4). Catalysed by nitrite reductase [NAD(P)H] small subunit: nirD (X998_2384); nitrite reductase [NAD(P)H] large subunit: X998_2385. Alternatively: Ammonia + 3 NADP+ + 2 H2O <=> Nitrite + 3 NADPH + 3 H+ (R00789, EC 1.7.1.4). Catalysed by nitrite reductase [NAD(P)H] small subunit: nirD; nitrite reductase [NAD(P)H] large subunit: X998_2385.

## Further reactions
- Acetyl-CoA <=> Malonyl-CoA. ATP + Acetyl-CoA + HCO3- <=> ADP + Orthophosphate + Malonyl-CoA (R00742, EC 6.4.1.2). Catalysed by acetyl-CoA carboxylase, biotin carboxylase subunit: accC (X998_1538), X998_1629; acetyl-CoA carboxylase carboxyl transferase subunit alpha: X998_1715; acetyl-CoA carboxylase carboxyl transferase subunit beta: X998_1716; acetyl-CoA carboxylase biotin carboxyl carrier protein: accB (X998_1539), X998_1630.
- Propenoyl-CoA <=> Propanoyl-CoA. Propanoyl-CoA + NADP+ <=> Propenoyl-CoA + NADPH + H+ (R00919, EC 1.3.1.-). Catalysed by acrylyl-CoA reductase (NADPH): X998_2355.
- (S)-3-Hydroxybutanoyl-CoA <=> Acetoacetyl-CoA. (S)-3-Hydroxybutanoyl-CoA + NAD+ <=> Acetoacetyl-CoA + NADH + H+ (R01975, EC 1.1.1.35). Catalysed by 3-hydroxyacyl-CoA dehydrogenase: X998_0207.
- Acetoacetyl-CoA <=> Acetyl-CoA. 2 Acetyl-CoA <=> CoA + Acetoacetyl-CoA (R00238, EC 2.3.1.16, 2.3.1.9). Catalysed by acetyl-CoA C-acetyltransferase: X998_0411, X998_0617; acetyl-CoA acyltransferase: X998_0206.
- Catechol <=> 2-Hydroxymuconate semialdehyde. Catechol + Oxygen <=> 2-Hydroxymuconate semialdehyde (R00816, EC 1.13.11.2). Catalysed by catechol 2,3-dioxygenase: X998_1193, X998_2505.
- 2-Hydroxymuconate <=> gamma-Oxalocrotonate (R03966, EC 5.3.2.6). Catalysed by 4-oxalocrotonate tautomerase: X998_1371.
- Acetaldehyde <=> Acetyl-CoA. Acetaldehyde + CoA + NAD+ <=> Acetyl-CoA + NADH + H+ (R00228, EC 1.2.1.10). Catalysed by acetaldehyde dehydrogenase / alcohol dehydrogenase: X998_0131.
- 4-Methylcatechol <=> 2-Hydroxy-5-methyl-cis,cis-muconic semialdehyde. 4-Methylcatechol + Oxygen <=> 2-Hydroxy-5-methyl-cis,cis-muconic semialdehyde (R05295, EC 1.13.11.2). Catalysed by catechol 2,3-dioxygenase: X998_1193, X998_2505.
- 2-Hydroxy-5-methyl-cis,cis-muconate <=> 2-Oxo-5-methyl-cis-muconate (R05389, EC 5.3.2.6). Catalysed by 4-oxalocrotonate tautomerase: X998_1371.
- Oxaloacetate + Acetyl-CoA <=> Citrate. Citrate + CoA <=> Acetyl-CoA + H2O + Oxaloacetate (R00351, EC 2.3.3.5). Catalysed by 2-methylcitrate synthase: X998_1709.
- Isocitrate <=> Oxalosuccinate. Isocitrate + NADP+ <=> Oxalosuccinate + NADPH + H+ (R01899, EC 1.1.1.42). Catalysed by isocitrate dehydrogenase: X998_1708.
- Oxalosuccinate <=> 2-Oxoglutarate. Oxalosuccinate <=> 2-Oxoglutarate + CO2 (R00268, EC 1.1.1.42). Catalysed by isocitrate dehydrogenase: X998_1708.
- 2-Oxoglutarate <=> L-Glutamate. L-Glutamate + NADP+ + H2O <=> 2-Oxoglutarate + Ammonia + NADPH + H+ (R00248, EC 1.4.1.13). Catalysed by glutamate synthase (NADPH) large chain: X998_0498; glutamate synthase (NADPH) small chain: X998_0499.
- Glutaryl-CoA <=> Crotonoyl-CoA. Glutaryl-CoA + Electron-transferring flavoprotein <=> Crotonoyl-CoA + Reduced electron-transferring flavoprotein + CO2 (R02488, EC 1.3.8.6). Catalysed by glutaryl-CoA dehydrogenase: X998_0208.
- Glycine <=> L-Serine. 5,10-Methylenetetrahydrofolate + Glycine + H2O <=> Tetrahydrofolate + L-Serine (R00945, EC 2.1.2.1). Catalysed by glycine hydroxymethyltransferase: X998_2092.
- Hydroxypyruvate <=> D-Glycerate. D-Glycerate + NAD+ <=> Hydroxypyruvate + NADH + H+ (R01388, EC 1.1.1.26). Catalysed by glyoxylate reductase: X998_0908.
- D-Glycerate <=> 2-Phospho-D-glycerate. D-Glycerate + ATP <=> 2-Phospho-D-glycerate + ADP (R08572, EC 2.7.1.165). Catalysed by glycerate 2-kinase: X998_0789, X998_2417.
- 2-Phospho-D-glycerate <=> Phosphoenolpyruvate. 2-Phospho-D-glycerate <=> Phosphoenolpyruvate + H2O (R00658, EC 4.2.1.11). Catalysed by enolase 1/2/3: X998_0824.
- 3-Oxoadipyl-CoA <=> Succinyl-CoA. Succinyl-CoA + Acetyl-CoA <=> CoA + 3-Oxoadipyl-CoA (R00829, EC 2.3.1.16). Catalysed by acetyl-CoA acyltransferase: X998_0206.
- Acetate <=> Acetyl-CoA. ATP + Acetate + CoA <=> AMP + Diphosphate + Acetyl-CoA (R00235, EC 6.2.1.1). Catalysed by acetyl-CoA synthetase: X998_1748, X998_2590.
- Formate + Tetrahydrofolate <=> 10-Formyltetrahydrofolate. Tetrahydrofolate + Formate + ATP <=> ADP + Orthophosphate + 10-Formyltetrahydrofolate (R00943, EC 6.3.4.3). Catalysed by formate--tetrahydrofolate ligase: X998_1747.
- 10-Formyltetrahydrofolate <=> 5,10-Methenyltetrahydrofolate. 5,10-Methenyltetrahydrofolate + H2O <=> 10-Formyltetrahydrofolate + H+ (R01655, EC 3.5.4.9). Catalysed by methylenetetrahydrofolate dehydrogenase (NADP+) / methenyltetrahydrofolate cyclohydrolase: X998_1062.
- 5,10-Methenyltetrahydrofolate <=> 5,10-Methylenetetrahydrofolate. 5,10-Methylenetetrahydrofolate + NADP+ <=> 5,10-Methenyltetrahydrofolate + NADPH (R01220, EC 1.5.1.5). Catalysed by methylenetetrahydrofolate dehydrogenase (NADP+) / methenyltetrahydrofolate cyclohydrolase: X998_1062.
- 5,10-Methylenetetrahydrofolate <=> 5-Methyltetrahydrofolate. 5-Methyltetrahydrofolate + NAD+ <=> 5,10-Methylenetetrahydrofolate + NADH + H+ (R07168, EC 1.5.1.54). Catalysed by methionine synthase / methylenetetrahydrofolate reductase (NADH): X998_0414.
- L-Aspartate <=> 4-Phospho-L-aspartate. ATP + L-Aspartate <=> ADP + 4-Phospho-L-aspartate (R00480, EC 2.7.2.4). Catalysed by aspartate kinase: X998_1337, X998_1400.
- 4-Phospho-L-aspartate <=> L-Aspartate 4-semialdehyde. L-Aspartate 4-semialdehyde + Orthophosphate + NADP+ <=> 4-Phospho-L-aspartate + NADPH + H+ (R02291, EC 1.2.1.11). Catalysed by aspartate-semialdehyde dehydrogenase: X998_1401.
- Ascorbate <=> L-Ascorbate 6-phosphate. Protein N(pi)-phospho-L-histidine + Ascorbate <=> Protein histidine + L-Ascorbate 6-phosphate (R07671, EC 2.7.1.194). Catalysed by ascorbate PTS system EIIA or EIIAB component: X998_0388; ascorbate PTS system EIIB component: X998_0387; ascorbate PTS system EIIC component: X998_0386.
- Oxaloacetate <=> Phosphoenolpyruvate. ATP + Oxaloacetate <=> ADP + Phosphoenolpyruvate + CO2 (R00341, EC 4.1.1.49). Catalysed by phosphoenolpyruvate carboxykinase (ATP): pckA (X998_1804).
- Sulfite <=> Hydrogen sulfide. Hydrogen sulfide + 3 NADP+ + 3 H2O <=> Sulfite + 3 NADPH + 3 H+ (R00858, EC 1.8.1.2). Catalysed by sulfite reductase (NADPH) flavoprotein alpha-component: X998_2602.
- Nitrate <=> Nitrite. Nitrate + Hydroquinone <=> Nitrite + Quinone + H2O (R09497, EC 1.7.5.1). Catalysed by nitrate reductase / nitrite oxidoreductase, alpha subunit: X998_2382; nitrate reductase / nitrite oxidoreductase, beta subunit: narH; nitrate reductase gamma subunit: narI.
- Thiosulfate <=> Tetrathionate. 2 Thiosulfate + Decylubiquinone <=> Tetrathionate + Decylubiquinol (R07177, EC 1.8.5.2). Catalysed by thiosulfate dehydrogenase (quinone) large subunit: X998_0756.
- (Z)-But-2-ene-1,2,3-tricarboxylate <=> (2S,3R)-3-Hydroxybutane-1,2,3-tricarboxylate. (2S,3R)-3-Hydroxybutane-1,2,3-tricarboxylate <=> (Z)-But-2-ene-1,2,3-tricarboxylate + H2O (R04425, EC 4.2.1.99). Catalysed by aconitate hydratase A / 2-methylisocitrate dehydratase: acnA.
- (S)-Malate <=> Oxaloacetate. (S)-Malate + Quinone <=> Oxaloacetate + Hydroquinone (R00361, EC 1.1.5.4). Catalysed by malate dehydrogenase (quinone): mqo (X998_2350), mqo (X998_2589).
- Acetaldehyde <=> Acetate. Acetaldehyde + NAD+ + H2O <=> Acetate + NADH + H+ (R00710, EC 1.2.1.3). Catalysed by aldehyde dehydrogenase (NAD+): X998_0150, X998_2101.
- Glycolate <=> Glyoxylate. Glycolate + NAD+ <=> Glyoxylate + NADH + H+ (R00717, EC 1.1.1.26). Catalysed by glyoxylate reductase: X998_0908.
- Pyruvate <=> Phosphoenolpyruvate. ATP + Pyruvate <=> ADP + Phosphoenolpyruvate (R00200, EC 2.7.1.40). Catalysed by pyruvate kinase: pyk (X998_1713).
- Pyruvate <=> Acetyl-CoA. Pyruvate + CoA + NAD+ <=> Acetyl-CoA + CO2 + NADH + H+ (R00209, EC 1.2.1.104). Catalysed by pyruvate dehydrogenase E1 component subunit alpha: pdhA (X998_1091); pyruvate dehydrogenase E1 component subunit beta: X998_1092; dihydrolipoyl dehydrogenase: lpdA (X998_1094), lpdA (X998_1530); pyruvate dehydrogenase E2 component (dihydrolipoyllysine-residue acetyltransferase): X998_1093.
- Pyruvate <=> Acetyl-CoA. Acetyl-CoA + Formate <=> CoA + Pyruvate (R00212, EC 2.3.1.54). Catalysed by formate C-acetyltransferase: X998_0201.
- L-Glutamate <=> L-Glutamine. 2 L-Glutamate + NADP+ <=> L-Glutamine + 2-Oxoglutarate + NADPH + H+ (R00114, EC 1.4.1.13). Catalysed by glutamate synthase (NADPH) large chain: X998_0498; glutamate synthase (NADPH) small chain: X998_0499.
- L-Glutamate <=> 2-Oxoglutarate. L-Glutamate + NAD+ + H2O <=> 2-Oxoglutarate + Ammonia + NADH + H+ (R00243, EC 1.4.1.2). Catalysed by glutamate dehydrogenase: X998_0936.
- 2-Oxoglutarate <=> Succinyl-CoA. 2-Oxoglutarate + CoA + NAD+ <=> Succinyl-CoA + CO2 + NADH + H+ (R08549, EC 1.2.1.105). Catalysed by 2-oxoglutarate dehydrogenase E1 component: X998_1422; dihydrolipoyl dehydrogenase: lpdA; 2-oxoglutarate dehydrogenase E2 component (dihydrolipoamide succinyltransferase): sucB (X998_1421).
- 4-Aminobutanoate <=> Succinate semialdehyde. 4-Aminobutanoate + 2-Oxoglutarate <=> Succinate semialdehyde + L-Glutamate (R01648, EC 2.6.1.19). Catalysed by 4-aminobutyrate aminotransferase: X998_2586.
- L-Glutamyl-tRNA(Glu) <=> (S)-4-Amino-5-oxopentanoate. L-Glutamyl-tRNA(Glu) + NADPH + H+ <=> (S)-4-Amino-5-oxopentanoate + tRNA(Glu) + NADP+ (R04109, EC 1.2.1.70). Catalysed by glutamyl-tRNA reductase: X998_1686.
- (S)-4-Amino-5-oxopentanoate <=> 5-Aminolevulinate. 5-Aminolevulinate <=> (S)-4-Amino-5-oxopentanoate (R02272, EC 5.4.3.8). Catalysed by glutamate-1-semialdehyde 2,1-aminomutase: hemL (X998_1681), X998_1919.
- 5-Aminolevulinate <=> Porphobilinogen. 2 5-Aminolevulinate <=> Porphobilinogen + 2 H2O (R00036, EC 4.2.1.24). Catalysed by porphobilinogen synthase: X998_1682.
- Porphobilinogen <=> Hydroxymethylbilane. 4 Porphobilinogen + H2O <=> Hydroxymethylbilane + 4 Ammonia (R00084, EC 2.5.1.61). Catalysed by hydroxymethylbilane synthase: X998_1684.
- Hydroxymethylbilane <=> Uroporphyrinogen III. Hydroxymethylbilane <=> Uroporphyrinogen III + H2O (R03165, EC 4.2.1.75). Catalysed by uroporphyrinogen-III synthase: X998_1683.
- Uroporphyrinogen III <=> Precorrin 2. 2 S-Adenosyl-L-methionine + Uroporphyrinogen III <=> 2 S-Adenosyl-L-homocysteine + Precorrin 2 (R03194, EC 2.1.1.107). Catalysed by uroporphyrin-III C-methyltransferase: cobA (X998_2383).
- 3-Phospho-D-glycerate <=> 3-Phosphonooxypyruvate. 3-Phospho-D-glycerate + NAD+ <=> 3-Phosphonooxypyruvate + NADH + H+ (R01513, EC 1.1.1.95). Catalysed by D-3-phosphoglycerate dehydrogenase / 2-oxoglutarate reductase: X998_1739.
- D-Ribose 5-phosphate <=> 5-Phospho-alpha-D-ribose 1-diphosphate. ATP + D-Ribose 5-phosphate <=> AMP + 5-Phospho-alpha-D-ribose 1-diphosphate (R01049, EC 2.7.6.1). Catalysed by ribose-phosphate pyrophosphokinase: X998_0531.
- D-Lysine <=> 6-Amino-2-oxohexanoate. D-Lysine + 2-Oxo acid <=> 6-Amino-2-oxohexanoate + D-Amino acid (R02851, EC 2.6.1.21). Catalysed by D-alanine transaminase: dat (X998_1765).
- L-Serine <=> O-Acetyl-L-serine. L-Serine + Acetyl-CoA <=> O-Acetyl-L-serine + CoA (R00586, EC 2.3.1.30). Catalysed by serine O-acetyltransferase: cysE (X998_0569).
- Hydrogen sulfide + O-Acetyl-L-serine <=> Acetate + L-Cysteine. O-Acetyl-L-serine + Hydrogen sulfide <=> L-Cysteine + Acetate (R00897, EC 2.5.1.47). Catalysed by cysteine synthase: cysK (X998_0544).
- L-Serine <=> 5,10-Methylenetetrahydromethanopterin. L-Serine + 5,6,7,8-Tetrahydromethanopterin <=> 5,10-Methylenetetrahydromethanopterin + Glycine + H2O (R09099, EC 2.1.2.1). Catalysed by glycine hydroxymethyltransferase: X998_2092.
- 2-Phospho-D-glycerate <=> 3-Phospho-D-glycerate (R01518, EC 5.4.2.11, 5.4.2.12). Catalysed by 2,3-bisphosphoglycerate-dependent phosphoglycerate mutase: X998_0433, gpmA (X998_2401); 2,3-bisphosphoglycerate-independent phosphoglycerate mutase: X998_0823.
- alpha-D-Glucose 6-phosphate <=> beta-D-Fructose 6-phosphate (R02740, EC 5.3.1.9). Catalysed by glucose-6-phosphate isomerase: X998_0940.
- Formate <=> CO2. Formate + NAD+ <=> H+ + CO2 + NADH (R00519, EC 1.17.1.9). Catalysed by formate dehydrogenase: X998_0159; formate dehydrogenase major subunit: X998_2290.
- 2,3-Dihydroxytoluene <=> 2-Hydroxy-6-keto-2,4-heptadienoate. 2,3-Dihydroxytoluene + Oxygen <=> 2-Hydroxy-6-keto-2,4-heptadienoate (R04089, EC 1.13.11.2). Catalysed by catechol 2,3-dioxygenase: X998_1193, X998_2505.
- D-Gluconic acid <=> 6-Phospho-D-gluconate. ATP + D-Gluconic acid <=> ADP + 6-Phospho-D-gluconate (R01737, EC 2.7.1.12). Catalysed by gluconokinase: gntK (X998_2485).
- L-Aspartate 4-semialdehyde <=> (2S,4S)-4-Hydroxy-2,3,4,5-tetrahydrodipicolinate. L-Aspartate 4-semialdehyde + Pyruvate <=> (2S,4S)-4-Hydroxy-2,3,4,5-tetrahydrodipicolinate + H2O (R10147, EC 4.3.3.7). Catalysed by 4-hydroxy-tetrahydrodipicolinate synthase: X998_1402.
- 3-Hydroxypimeloyl-CoA <=> 3-Oxopimeloyl-CoA. 3-Hydroxypimeloyl-CoA + NAD+ <=> 3-Oxopimeloyl-CoA + NADH + H+ (R05305, EC 1.1.1.35). Catalysed by 3-hydroxyacyl-CoA dehydrogenase: X998_0207.
- 3-Oxopimeloyl-CoA <=> Glutaryl-CoA. 3-Oxopimeloyl-CoA + CoA <=> Glutaryl-CoA + Acetyl-CoA (R05586, EC 2.3.1.16). Catalysed by acetyl-CoA acyltransferase: X998_0206.
- Urea <=> HCO3- + Ammonia. Urea + 2 H2O <=> HCO3- + 2 Ammonia (R13420, EC 3.5.1.5). Catalysed by urease subunit alpha: ureC (X998_2272); urease subunit beta: X998_2271; urease subunit gamma: X998_2270.
- Ammonia <=> L-Glutamine. ATP + L-Glutamate + Ammonia <=> ADP + Orthophosphate + L-Glutamine (R00253, EC 6.3.1.2). Catalysed by glutamine synthetase: glnA (X998_1311).
- 3'-Phosphoadenylyl sulfate <=> Adenylyl sulfate. 3'-Phosphoadenylyl sulfate + H2O <=> Adenylyl sulfate + Orthophosphate (R00508, EC 3.1.3.7). Catalysed by bifunctional oligoribonuclease and PAP phosphatase NrnA: X998_1719.
- O-Succinyl-L-homoserine + Hydrogen sulfide <=> L-Homocysteine + Succinate (R01288, EC 2.5.1.48). Catalysed by cystathionine gamma-synthase: X998_0416.
- Hydrogen sulfide <=> Polysulfide. n Hydrogen sulfide + n Quinone <=> Polysulfide + n Hydroquinone (R10152, EC 1.8.5.4). Catalysed by sulfide:quinone oxidoreductase: X998_0064.
- Carbamoyl phosphate <=> Ammonia + CO2. ATP + Ammonia + HCO3- <=> ADP + Carbamoyl phosphate + H2O (R00150, EC 2.7.2.2). Catalysed by carbamate kinase: arcC (X998_1165), arcC (X998_2615).
- D-Glucose 1-phosphate <=> UDP-glucose. UTP + D-Glucose 1-phosphate <=> Diphosphate + UDP-glucose (R00289, EC 2.7.7.9). Catalysed by UTP--glucose-1-phosphate uridylyltransferase: galU (X998_2479).
- (R)-Lactate <=> Pyruvate. (R)-Lactate + NAD+ <=> Pyruvate + NADH + H+ (R00704, EC 1.1.1.28). Catalysed by D-lactate dehydrogenase: X998_2507, X998_2542.
- Ethanol <=> Acetaldehyde. Ethanol + NAD+ <=> Acetaldehyde + NADH + H+ (R00754, EC 1.1.1.1). Catalysed by acetaldehyde dehydrogenase / alcohol dehydrogenase: X998_0131; alcohol dehydrogenase, propanol-preferring: X998_0655.
- D-Fructose 1-phosphate <=> Glycerone phosphate. D-Fructose 1-phosphate <=> Glycerone phosphate + D-Glyceraldehyde (R02568, EC 4.1.2.13). Catalysed by fructose-bisphosphate aldolase, class I: X998_2588; fructose-bisphosphate aldolase, class II: fba.
- alpha-D-Glucose <=> beta-D-Glucose (R01602, EC 5.1.3.3). Catalysed by aldose 1-epimerase: X998_2323.
- beta-D-Glucose <=> beta-D-Glucose 6-phosphate. ATP + beta-D-Glucose <=> ADP + beta-D-Glucose 6-phosphate (R01600, EC 2.7.1.2). Catalysed by glucokinase: X998_1573.
- alpha-D-Glucose <=> alpha-D-Glucose 6-phosphate. ATP + alpha-D-Glucose <=> ADP + alpha-D-Glucose 6-phosphate (R01786, EC 2.7.1.2). Catalysed by glucokinase: X998_1573.
- D-Glucose 1-phosphate <=> alpha-D-Glucose 6-phosphate (R00959, EC 5.4.2.2). Catalysed by phosphoglucomutase: X998_2473.
- Butanal <=> Butanoyl-CoA. Butanal + CoA + NAD+ <=> Butanoyl-CoA + NADH + H+ (R01172, EC 1.2.1.10). Catalysed by acetaldehyde dehydrogenase / alcohol dehydrogenase: X998_0131.
- Benzoyl phosphate <=> Benzoate. Benzoyl phosphate + H2O <=> Benzoate + Orthophosphate (R01421, EC 3.6.1.7). Catalysed by acylphosphatase: X998_1411.
- L-Homoserine <=> O-Phospho-L-homoserine. ATP + L-Homoserine <=> ADP + O-Phospho-L-homoserine (R01771, EC 2.7.1.39). Catalysed by homoserine kinase: X998_1340.
- O-Phospho-L-homoserine <=> L-Threonine. O-Phospho-L-homoserine + H2O <=> L-Threonine + Orthophosphate (R01466, EC 4.2.3.1). Catalysed by threonine synthase: X998_1339.
- L-Threonine <=> Glycine. L-Threonine <=> Glycine + Acetaldehyde (R00751, EC 4.1.2.48). Catalysed by threonine aldolase: X998_1326.
- L-Homoserine <=> L-Aspartate 4-semialdehyde. L-Homoserine + NAD+ <=> L-Aspartate 4-semialdehyde + NADH + H+ (R01773, EC 1.1.1.3). Catalysed by homoserine dehydrogenase: X998_1338.
- L-Homoserine <=> L-Aspartate 4-semialdehyde. L-Homoserine + NADP+ <=> L-Aspartate 4-semialdehyde + NADPH + H+ (R01775, EC 1.1.1.3). Catalysed by homoserine dehydrogenase: X998_1338.
- L-Homoserine <=> O-Succinyl-L-homoserine. Succinyl-CoA + L-Homoserine <=> CoA + O-Succinyl-L-homoserine (R01777, EC 2.3.1.46). Catalysed by homoserine O-acetyltransferase/O-succinyltransferase: X998_0012.
- (S)-Lactate <=> Pyruvate. (S)-Lactate + NAD+ <=> Pyruvate + NADH + H+ (R00703, EC 1.1.1.27). Catalysed by L-lactate dehydrogenase: X998_0216, X998_2584.
- N-Succinyl-LL-2,6-diaminoheptanedioate <=> LL-2,6-Diaminoheptanedioate. N-Succinyl-LL-2,6-diaminoheptanedioate + H2O <=> Succinate + LL-2,6-Diaminoheptanedioate (R02734, EC 3.5.1.18). Catalysed by succinyl-diaminopimelate desuccinylase: X998_1766, X998_1997.
- meso-2,6-Diaminoheptanedioate <=> L-Lysine. meso-2,6-Diaminoheptanedioate <=> L-Lysine + CO2 (R00451, EC 4.1.1.20). Catalysed by diaminopimelate decarboxylase: lysA (X998_1407).
- 7-Methyl-3-oxo-6-octenoyl-CoA <=> 5-Methylhex-4-enoyl-CoA + Acetyl-CoA. 7-Methyl-3-oxo-6-octenoyl-CoA + CoA <=> 5-Methylhex-4-enoyl-CoA + Acetyl-CoA (R08091, EC 2.3.1.16). Catalysed by acetyl-CoA acyltransferase: X998_0206.
- 5-Methyl-3-oxo-4-hexenoyl-CoA <=> 3-Methylcrotonyl-CoA. 5-Methyl-3-oxo-4-hexenoyl-CoA + CoA <=> 3-Methylcrotonyl-CoA + Acetyl-CoA (R08095, EC 2.3.1.16). Catalysed by acetyl-CoA acyltransferase: X998_0206.
- 2,3,4,5-Tetrahydrodipicolinate <=> (2S,4S)-4-Hydroxy-2,3,4,5-tetrahydrodipicolinate. 2,3,4,5-Tetrahydrodipicolinate + NAD+ + H2O <=> (2S,4S)-4-Hydroxy-2,3,4,5-tetrahydrodipicolinate + NADH + H+ (R04198, EC 1.17.1.8). Catalysed by 4-hydroxy-tetrahydrodipicolinate reductase: X998_1403.
- 2,3,4,5-Tetrahydrodipicolinate <=> (2S,4S)-4-Hydroxy-2,3,4,5-tetrahydrodipicolinate. 2,3,4,5-Tetrahydrodipicolinate + NADP+ + H2O <=> (2S,4S)-4-Hydroxy-2,3,4,5-tetrahydrodipicolinate + NADPH + H+ (R04199, EC 1.17.1.8). Catalysed by 4-hydroxy-tetrahydrodipicolinate reductase: X998_1403.
- 3-Sulfocatechol <=> 2-Hydroxymuconate. 3-Sulfocatechol + Oxygen + H2O <=> 2-Hydroxymuconate + Sulfite (R07795, EC 1.13.11.2). Catalysed by catechol 2,3-dioxygenase: X998_1193, X998_2505.
- Chloroacetaldehyde <=> Chloroacetic acid. Chloroacetaldehyde + NAD+ + H2O <=> Chloroacetic acid + NADH + H+ (R05286, EC 1.2.1.3). Catalysed by aldehyde dehydrogenase (NAD+): X998_0150, X998_2101.
- trans-3-Chloro-2-propene-1-ol <=> trans-3-Chloroallyl aldehyde. trans-3-Chloro-2-propene-1-ol + NAD+ <=> trans-3-Chloroallyl aldehyde + NADH + H+ (R05233, EC 1.1.1.1). Catalysed by acetaldehyde dehydrogenase / alcohol dehydrogenase: X998_0131; alcohol dehydrogenase, propanol-preferring: X998_0655.
- trans-3-Chloroallyl aldehyde <=> trans-3-Chloroacrylic acid. trans-3-Chloroallyl aldehyde + H2O <=> trans-3-Chloroacrylic acid + 2 H+ (R05237, EC 1.2.1.3). Catalysed by aldehyde dehydrogenase (NAD+): X998_0150, X998_2101.
- cis-3-Chloro-2-propene-1-ol <=> cis-3-Chloroallyl aldehyde. cis-3-Chloro-2-propene-1-ol + NAD+ <=> cis-3-Chloroallyl aldehyde + NADH + H+ (R05234, EC 1.1.1.1). Catalysed by acetaldehyde dehydrogenase / alcohol dehydrogenase: X998_0131; alcohol dehydrogenase, propanol-preferring: X998_0655.
- cis-3-Chloroallyl aldehyde <=> cis-3-Chloroacrylic acid. cis-3-Chloroallyl aldehyde + H2O <=> cis-3-Chloroacrylic acid + 2 H+ (R05238, EC 1.2.1.3). Catalysed by aldehyde dehydrogenase (NAD+): X998_0150, X998_2101.
- 3-Vinylcatechol <=> 2-Hydroxy-6-oxoocta-2,4,7-trienoate. 3-Vinylcatechol + Oxygen <=> 2-Hydroxy-6-oxoocta-2,4,7-trienoate (R05404, EC 1.13.11.2). Catalysed by catechol 2,3-dioxygenase: X998_1193, X998_2505.
- Benzoylacetyl-CoA <=> Benzoyl-CoA. Benzoylacetyl-CoA + CoA <=> Benzoyl-CoA + Acetyl-CoA (R05506, EC 2.3.1.16). Catalysed by acetyl-CoA acyltransferase: X998_0206.
- 4-Chlorocatechol <=> 5-Chloro-2-hydroxymuconic semialdehyde. 4-Chlorocatechol + Oxygen <=> 5-Chloro-2-hydroxymuconic semialdehyde (R05406, EC 1.13.11.2). Catalysed by catechol 2,3-dioxygenase: X998_1193, X998_2505.
- Lactoyl-CoA <=> (S)-Lactate. Lactoyl-CoA + Acetate <=> (S)-Lactate + Acetyl-CoA (R05508, EC 2.8.3.1). Catalysed by propionate CoA-transferase: X998_0210.
- 1-Hydroxymethylnaphthalene <=> 1-Naphthaldehyde. 1-Hydroxymethylnaphthalene + NAD+ <=> 1-Naphthaldehyde + NADH + H+ (R06917, EC 1.1.1.1). Catalysed by acetaldehyde dehydrogenase / alcohol dehydrogenase: X998_0131; alcohol dehydrogenase, propanol-preferring: X998_0655.
- (2-Naphthyl)methanol <=> 2-Naphthaldehyde. (2-Naphthyl)methanol + NAD+ <=> 2-Naphthaldehyde + NADH + H+ (R06927, EC 1.1.1.1). Catalysed by acetaldehyde dehydrogenase / alcohol dehydrogenase: X998_0131; alcohol dehydrogenase, propanol-preferring: X998_0655.
- (R)-Lactate <=> Methylglyoxal. (R)-Lactate <=> Methylglyoxal + H2O (R09796, EC 4.2.1.130). Catalysed by D-lactate dehydratase / protein deglycase: X998_0592.
- Methanesulfonic acid <=> Sulfite. Methanesulfonic acid + Reduced FMN + Oxygen <=> FMN + Sulfite + H2O + Formaldehyde (R10206, EC 1.14.14.34, 1.14.14.5). Catalysed by FMN reductase: X998_0396.
- 3,24-Dioxocholest-4-en-26-oyl-CoA <=> 3-Oxochol-4-en-24-oyl-CoA. 3,24-Dioxocholest-4-en-26-oyl-CoA + CoA <=> 3-Oxochol-4-en-24-oyl-CoA + Propanoyl-CoA (R13467, EC 2.3.1.16). Catalysed by acetyl-CoA acyltransferase: X998_0206.
- 3,22-Dioxochol-4-en-24-oyl-CoA <=> 3-Oxopregnene-20-carboxyl-CoA. 3,22-Dioxochol-4-en-24-oyl-CoA + CoA <=> 3-Oxopregnene-20-carboxyl-CoA + Acetyl-CoA (R13471, EC 2.3.1.16). Catalysed by acetyl-CoA acyltransferase: X998_0206.
- 3-[(3aS,4S,5R,7aS)-5-Hydroxy-7a-methyl-1-oxooctahydro-1H-inden-4-yl]-3-oxopropanoyl-CoA <=> (3aS,4S,5R,7aS)-5-Hydroxy-7a-methyl-1-oxooctahydro-1H-indene-4-carboxyl-CoA + Acetyl-CoA. 3-[(3aS,4S,5R,7aS)-5-Hydroxy-7a-methyl-1-oxooctahydro-1H-inden-4-yl]-3-oxopropanoyl-CoA + CoA <=> (3aS,4S,5R,7aS)-5-Hydroxy-7a-methyl-1-oxooctahydro-1H-indene-4-carboxyl-CoA + Acetyl-CoA (R13479, EC 2.3.1.16). Catalysed by acetyl-CoA acyltransferase: X998_0206.
- 9-Carboxy-6-methyl-3,7-dioxononanoyl-CoA <=> 7-Carboxy-4-methyl-5-oxoheptanoyl-CoA. 9-Carboxy-6-methyl-3,7-dioxononanoyl-CoA + CoA <=> 7-Carboxy-4-methyl-5-oxoheptanoyl-CoA + Acetyl-CoA (R13483, EC 2.3.1.16). Catalysed by acetyl-CoA acyltransferase: X998_0206.

This pathway is Microbial metabolism in diverse environments - Staphylococcus aureus subsp. aureus FDAARGOS_5.
KEGG pathway sauf01120
Class: Pathway map

## Modules complete in this genome
- Formaldehyde assimilation, ribulose monophosphate pathway (M00345)
- Pentose phosphate pathway (Pentose phosphate cycle) (M00004)
- Pentose phosphate pathway, oxidative phase, glucose-6P => ribulose-5P (M00006)
- Pentose phosphate pathway, non-oxidative phase, fructose-6P => ribose-5P (M00007)
- Phosphate acetyltransferase-acetate kinase pathway, acetyl-CoA => acetate (M00579)
- Pentose phosphate pathway, archaea, fructose-6P => ribose-5P (M00580)
